One subsystem of 1354.41 (emmamglass/PATHGENN), a genome-scale metabolic model of Enterococcus hirae: 14 reactions and 20 genes.
The model file names no subsystems; reactions are grouped by the subsystem or pathway that their identifiers have in BiGG, VMH, KEGG or MetaCyc, so a group may be only a fragment of its pathway.
The model names genes by KEGG entries, such as ptp:RCA23_c30470. These are probably homologs, not this organism's own genes.

- Shikimate + NADP ⇌ 3-Dehydroshikimate + NADPH + H+ in the cytosol. Shikimate 5-Dehydrogenase (EC 1.1.1.25, 1.1.1.282), encoded by ptp:RCA23_c30470 or ehr:EHR_12010 or fpla:A4U99_01790.
- 5-Dehydroquinate ⇌ H2O + 3-Dehydroshikimate in the cytosol. 3-DEHYDROQUINATE-DEHYDRATASE-RXN (EC 4.2.1.10), encoded by ehr:EHR_09730.
- Pretyrosine + H+ → L-Phenylalanine + H2O + CO2 in the cytosol. L-Arogenate hydro-lyase (decarboxylating) (EC 4.2.1.51, 4.2.1.91), encoded by ehr:EHR_02950 or yro:CH64_3411 or fva:FV113G1_16900 or dho:Dia5BBH33_14200 or svc:STVA_04140.
- H2O + Phosphoenolpyruvate + D-Erythrose4-phosphate → DAHP + Phosphate in the cytosol. Dahpsyn-Rxn.N (EC 2.5.1.54, 4.1.2.15), encoded by ehr:EHR_02985.
- DAHP → Phosphate + 5-Dehydroquinate in the cytosol. 3-Dehydroquinate-Synthase-Rxn.D (EC 4.2.3.4), encoded by ehr:EHR_02980 or cml:BN424_1542.
- Oxaloacetate + Pretyrosine ⇌ L-Aspartate + Prephenate in the cytosol. L-arogenate:2-oxoglutarate aminotransferase (EC 2.6.1.57, 2.6.1.78), encoded by mdv:C5Q96_00430.
- Prephenate + H+ → Phenylpyruvate + H2O + CO2 in the cytosol. Prephenate Dehydratase (EC 4.2.1.51, 4.2.1.91), encoded by ehr:EHR_02950 or yro:CH64_3411 or fva:FV113G1_16900 or dho:Dia5BBH33_14200 or svc:STVA_04140.
- NAD + Prephenate → NADH + CO2 + p-hydroxyphenylpyruvate in the cytosol. Prephenate Dehydrogenase (EC 1.3.1.12), encoded by emu:EMQU_0505.
- ATP + Shikimate ⇌ ADP + H+ + 3-phosphoshikimate in the cytosol. ATP:shikimate 3-phosphotransferase (EC 2.7.1.71), encoded by ehr:EHR_02955.
- 3-phosphoshikimate + Phosphoenolpyruvate → 5-O--1-Carboxyvinyl-3-phosphoshikimate + Phosphate in the cytosol. 3-Phosphoshikimate 1-Carboxyvinyltransferase (EC 2.5.1.19), encoded by ehr:EHR_02960 or emg:BBD33_02220.
- 5-O--1-Carboxyvinyl-3-phosphoshikimate → Phosphate + Chorismate in the cytosol. Chorismate Synthase (EC 4.2.3.5), encoded by ehr:EHR_02975.
- Chorismate + L-Glutamine → Anthranilate + Pyruvate + L-Glutamate + H+ in the cytosol. ANS (EC 4.1.3.27), encoded by sen:SACE_5354.
- Anthranilate + PRPP → N-5-phosphoribosyl-anthranilate + PPi + H+ in the cytosol. ANPRT (EC 2.4.2.18), encoded by daa:AKL17_1428.
- NH3 + Chorismate → H2O + Pyruvate + H+ + Anthranilate in the cytosol. Chorismate Pyruvate-Lyase (Amino-Accepting; Anthranilate-Forming) (EC 4.1.3.27), encoded by sen:SACE_5354.

Subsystem: Phenylalanine, tyrosine and tryptophan biosynthesis